One subsystem of SRR9274875.asm1 (Gibbons-Lab/2021_microbiome_course_data), a genome-scale metabolic model of an organism or community that the file does not name: 7 reactions and 11 genes.
The model file names no subsystems; reactions are grouped by the subsystem or pathway that their identifiers have in BiGG, VMH, KEGG or MetaCyc, so a group may be only a fragment of its pathway.

reaction | equation | compartment | EC | gene rule | PMID
Alanine racemase | L-Alanine <-> D-Alanine | cytosol | 5.1.1.1 | k141_28_36 or k141_51_35 | -
L-alanine transaminase | 2-Oxoglutarate + L-Alanine <-> L-Glutamate + Pyruvate | cytosol | 2.6.1.2 | k141_14_27 or k141_27_32 | -
Aspartate transaminase | 2-Oxoglutarate + L-Aspartate <-> L-Glutamate + Oxaloacetate | cytosol | 2.6.1.1 | k141_14_27 or k141_27_32 or k141_51_284 or k141_51_333 | -
Aspartate racemase | D-Aspartate <-> L-Aspartate | cytosol | 5.1.1.13 | k141_46_120 | -
Asparagine synthase (glutamine-hydrolysing) | L-Aspartate + ATP + L-Glutamine + H2O -> AMP + L-Asparagine + L-Glutamate + H+ + Diphosphate | cytosol | 6.3.5.4 | k141_35_62 or k141_46_130 | -
L-asparaginase | L-Asparagine + H2O -> L-Aspartate + Ammonium | cytosol | 3.5.1.1, 3.5.1.38, 3.5.5.4 | k141_0_64 or k141_35_62 or k141_46_130 or k141_48_4 | -
Asparagine synthetase | L-Aspartate + ATP + Ammonium -> AMP + L-Asparagine + H+ + Diphosphate | cytosol | 6.3.1.1, 6.3.5.4 | k141_46_130 | -

Genes: k141_28_36, k141_51_35, k141_14_27, k141_27_32, k141_0_64, k141_35_62, k141_46_130, k141_48_4, k141_46_120, k141_51_284, k141_51_333

Subsystem: Alanine and Aspartate Metabolism